# Metabolic pathways - Cupriavidus cauae (part 7 of 9)
KEGG pathway ccax01100
Organism: Cupriavidus cauae (Prokaryotes > Bacteria > Betaproteobacteria > Cupriavidus)
Derived from the reference map by orthology, which does not show that the pathway is active here.

[Further reactions]
  Phosphonoacetaldehyde <=> Phosphonoacetate. Phosphonoacetaldehyde + NAD+ + H2O <=> Phosphonoacetate + NADH + H+ (R04251, EC 1.2.1.-). Catalysed by phosphonoacetaldehyde dehydrogenase: phnY (KZ686_22120).
  Phosphonoacetate <=> Acetate. Phosphonoacetate + H2O <=> Acetate + Orthophosphate (R00318, EC 3.11.1.2). Catalysed by phosphonoacetate hydrolase: phnA (KZ686_22115).
  Methylphosphonate <=> alpha-D-Ribose 1-methylphosphonate 5-triphosphate. ATP + Methylphosphonate <=> alpha-D-Ribose 1-methylphosphonate 5-triphosphate + Adenine (R10185, EC 2.7.8.37). Catalysed by alpha-D-ribose 1-methylphosphonate 5-triphosphate synthase subunit PhnL: phnL (KZ686_23715); alpha-D-ribose 1-methylphosphonate 5-triphosphate synthase subunit PhnI: KZ686_23730; alpha-D-ribose 1-methylphosphonate 5-triphosphate synthase subunit PhnH: phnH (KZ686_23735); alpha-D-ribose 1-methylphosphonate 5-triphosphate synthase subunit PhnG: phnG (KZ686_23740).
  alpha-D-Ribose 1-methylphosphonate 5-triphosphate <=> alpha-D-Ribose 1-methylphosphonate 5-phosphate. alpha-D-Ribose 1-methylphosphonate 5-triphosphate + H2O <=> alpha-D-Ribose 1-methylphosphonate 5-phosphate + Diphosphate (R10186, EC 3.6.1.63). Catalysed by alpha-D-ribose 1-methylphosphonate 5-triphosphate diphosphatase: KZ686_23710.
  alpha-D-Ribose 1-methylphosphonate 5-phosphate <=> alpha-D-Ribose 1,2-cyclic phosphate 5-phosphate. alpha-D-Ribose 1-methylphosphonate 5-phosphate + S-Adenosyl-L-methionine + Reduced acceptor <=> alpha-D-Ribose 1,2-cyclic phosphate 5-phosphate + Methane + L-Methionine + 5'-Deoxyadenosine + Acceptor (R10204, EC 4.7.1.1). Catalysed by alpha-D-ribose 1-methylphosphonate 5-phosphate C-P lyase: KZ686_23725.
  D-Ribose 1,5-bisphosphate <=> 5-Phospho-alpha-D-ribose 1-diphosphate. D-Ribose 1,5-bisphosphate + ATP <=> 5-Phospho-alpha-D-ribose 1-diphosphate + ADP (R06836, EC 2.7.4.23). Catalysed by ribose 1,5-bisphosphokinase: phnN (KZ686_23755).
  (S)-Lactate <=> Lactoyl-CoA. Lactoyl-CoA + Propanoate <=> (S)-Lactate + Propanoyl-CoA (R01449, EC 2.8.3.1). Catalysed by propionate CoA-transferase: KZ686_14500.
  Pyruvate <=> (R)-Lactate. (R)-Lactate + 2 Ferricytochrome c <=> Pyruvate + 2 Ferrocytochrome c + 2 H+ (R00197, EC 1.1.2.4). Catalysed by D-lactate dehydrogenase (cytochrome): KZ686_00695.
  Acetyl phosphate <=> Acetate. Acetyl phosphate + H2O <=> Acetate + Orthophosphate (R00317, EC 3.6.1.7). Catalysed by acylphosphatase: KZ686_01615.
  Pyruvate <=> Acetyl-CoA. Pyruvate + CoA + NAD+ <=> Acetyl-CoA + CO2 + NADH + H+ (R00209, EC 1.2.1.104). Catalysed by pyruvate dehydrogenase E1 component: aceE (KZ686_09745); dihydrolipoyl dehydrogenase: lpdA, KZ686_21195; pyruvate dehydrogenase E2 component (dihydrolipoyllysine-residue acetyltransferase): aceF (KZ686_09750).
  Pyruvate <=> (S)-Lactate. (S)-Lactate + NAD+ <=> Pyruvate + NADH + H+ (R00703, EC 1.1.1.27). Catalysed by L-lactate dehydrogenase: KZ686_23050.
  Pyruvate <=> L-Cysteine. L-Cysteine + H2O <=> Hydrogen sulfide + Pyruvate + Ammonia (R00782, EC 4.4.1.13). Catalysed by cysteine-S-conjugate beta-lyase: KZ686_10410, metC.
  L-Cystine <=> Thiocysteine. L-Cystine + H2O <=> Pyruvate + Ammonia + Thiocysteine (R02408, EC 4.4.1.13). Catalysed by cysteine-S-conjugate beta-lyase: KZ686_10410, metC.
  Pyruvate <=> D-Alanine. D-Alanine + 2-Oxoglutarate <=> Pyruvate + D-Glutamate (R01148, EC 2.6.1.21). Catalysed by D-alanine transaminase: KZ686_21170.
  D-Alanine <=> D-Alanyl-D-alanine. ATP + 2 D-Alanine <=> ADP + Orthophosphate + D-Alanyl-D-alanine (R01150, EC 6.3.2.4). Catalysed by D-alanine-D-alanine ligase: KZ686_01355.
  Pyruvate <=> D-Alanine. D-Amino acid + Pyruvate <=> 2-Oxo acid + D-Alanine (R01344, EC 2.6.1.21). Catalysed by D-alanine transaminase: KZ686_21170.
  Pyruvate <=> Mercaptopyruvate. Mercaptopyruvate + Thioredoxin <=> Hydrogen sulfide + Pyruvate + Thioredoxin disulfide (R03105, EC 2.8.1.2). Catalysed by thiosulfate/3-mercaptopyruvate sulfurtransferase: KZ686_14600.
  L-Cysteine + [Enzyme]-cysteine <=> [Enzyme]-S-sulfanylcysteine. [Enzyme]-cysteine + L-Cysteine <=> [Enzyme]-S-sulfanylcysteine + L-Alanine (R07460, EC 2.8.1.7). Catalysed by cysteine desulfurase: KZ686_09075.
  Sulfoacetaldehyde <=> Acetyl phosphate. Sulfoacetaldehyde + Orthophosphate <=> Acetyl phosphate + Sulfite (R05651, EC 2.3.3.15). Catalysed by sulfoacetaldehyde acetyltransferase: xsc (KZ686_22040).
  Taurine <=> Sulfoacetaldehyde. Taurine + H2O + 2 Ferricytochrome c <=> Sulfoacetaldehyde + Ammonia + 2 Ferrocytochrome c + 2 H+ (R01685, EC 1.4.2.-). Catalysed by taurine dehydrogenase small subunit: KZ686_22030; taurine dehydrogenase large subunit: KZ686_22025.
  Phosphoenolpyruvate <=> Pyruvate. Nucleoside triphosphate + Pyruvate <=> NDP + Phosphoenolpyruvate (R02320, EC 2.7.1.40). Catalysed by pyruvate kinase: pyk.
  Oxaloacetate <=> L-Aspartate. L-Aspartate + H2O + Oxygen <=> Oxaloacetate + Ammonia + Hydrogen peroxide (R00357, EC 1.4.3.16). Catalysed by L-aspartate oxidase: nadB.
  2-Oxoglutarate <=> Succinyl-CoA. 2-Oxoglutarate + CoA + NAD+ <=> Succinyl-CoA + CO2 + NADH + H+ (R08549, EC 1.2.1.105). Catalysed by 2-oxoglutarate dehydrogenase E1 component: KZ686_12940; dihydrolipoyl dehydrogenase: lpdA, KZ686_21195; 2-oxoglutarate dehydrogenase E2 component (dihydrolipoamide succinyltransferase): odhB.
  D-Glutamate <=> D-Glutamine. D-Glutamine + H2O <=> D-Glutamate + Ammonia (R01579, EC 3.5.1.38). Catalysed by glutamin-(asparagin-)ase: KZ686_19645.
  (3S)-Citramalyl-CoA <=> (S)-2-Methylmalate. Succinyl-CoA + (S)-2-Methylmalate <=> Succinate + (3S)-Citramalyl-CoA (R03154, EC 2.8.3.22). Catalysed by itaconate CoA-transferase: KZ686_06365.
  5'-Methylthioadenosine <=> 5'-S-Methyl-5'-thioinosine. 5'-Methylthioadenosine + H2O <=> 5'-S-Methyl-5'-thioinosine + Ammonia (R09660, EC 3.5.4.31). Catalysed by 5-methylthioadenosine/S-adenosylhomocysteine deaminase: KZ686_20245.
  Succinate semialdehyde <=> 2,4-Dihydroxyhept-2-enedioate. Succinate semialdehyde + Pyruvate <=> 2,4-Dihydroxyhept-2-enedioate (R01647, EC 4.1.2.52). Catalysed by 4-hydroxy-2-oxoheptanedioate aldolase: hpaI (KZ686_16375), KZ686_17525.
  4-Hydroxybutanoic acid <=> Succinate semialdehyde. 4-Hydroxybutanoic acid + NAD+ <=> Succinate semialdehyde + NADH + H+ (R01644, EC 1.1.1.61). Catalysed by 4-hydroxybutyrate dehydrogenase: KZ686_10990.
  2-Hydroxy-2,4-pentadienoate <=> 2-Hydroxy-6-oxoocta-2,4,7-trienoate. 2-Hydroxy-6-oxoocta-2,4,7-trienoate + H2O <=> 2-Hydroxy-2,4-pentadienoate + Acrylic acid (R05362, EC 3.7.1.9). Catalysed by 2-hydroxymuconate-semialdehyde hydrolase: KZ686_10070.
  2-Hydroxy-6-oxoocta-2,4,7-trienoate <=> 3-Vinylcatechol. 3-Vinylcatechol + Oxygen <=> 2-Hydroxy-6-oxoocta-2,4,7-trienoate (R05404, EC 1.13.11.2). Catalysed by catechol 2,3-dioxygenase: KZ686_09975.
  2-Methylpropanoyl-CoA <=> 2-Methylprop-2-enoyl-CoA. 2-Methylpropanoyl-CoA + Acceptor <=> 2-Methylprop-2-enoyl-CoA + Reduced acceptor (R02661, EC 1.3.8.1, 1.3.8.7). Catalysed by butyryl-CoA dehydrogenase: KZ686_04360; acyl-CoA dehydrogenase: KZ686_08800, KZ686_09385, KZ686_13545, KZ686_18095, KZ686_18100, KZ686_19435, KZ686_19845, KZ686_20695, KZ686_23705.
  2-Methylprop-2-enoyl-CoA <=> (S)-3-Hydroxyisobutyryl-CoA. 2-Methylprop-2-enoyl-CoA + H2O <=> (S)-3-Hydroxyisobutyryl-CoA (R04224, EC 4.2.1.17). Catalysed by enoyl-CoA hydratase: KZ686_01520.
  (S)-3-Hydroxyisobutyrate <=> (S)-Methylmalonate semialdehyde. (S)-3-Hydroxyisobutyrate + NAD+ <=> (S)-Methylmalonate semialdehyde + NADH + H+ (R05066, EC 1.1.1.31). Catalysed by 3-hydroxyisobutyrate dehydrogenase: mmsB (KZ686_16860), KZ686_22435.
  (S)-Methylmalonate semialdehyde <=> Propanoyl-CoA. (S)-Methylmalonate semialdehyde + CoA + NAD+ <=> Propanoyl-CoA + CO2 + NADH + H+ (R00935, EC 1.2.1.27). Catalysed by malonate-semialdehyde dehydrogenase (acetylating) / methylmalonate-semialdehyde dehydrogenase: KZ686_16855, KZ686_17830.
  (S)-Methylmalonate semialdehyde <=> Methylmalonate. (S)-Methylmalonate semialdehyde + NAD+ + H2O <=> Methylmalonate + NADH + H+ (R03869, EC 1.2.1.3). Catalysed by aldehyde dehydrogenase (NAD+): KZ686_11950, KZ686_14730, KZ686_21375.
  (S)-Methylmalonate semialdehyde <=> L-3-Aminoisobutanoate. L-Alanine + (S)-Methylmalonate semialdehyde <=> Pyruvate + L-3-Aminoisobutanoate (R04187, EC 2.6.1.18). Catalysed by beta-alanine--pyruvate transaminase: KZ686_05065.
  (S)-Methylmalonate semialdehyde <=> L-3-Aminoisobutanoate. L-3-Aminoisobutanoate + 2-Oxoglutarate <=> (S)-Methylmalonate semialdehyde + L-Glutamate (R04188, EC 2.6.1.22). Catalysed by 4-aminobutyrate aminotransferase / (S)-3-amino-2-methylpropionate transaminase / 5-aminovalerate transaminase: KZ686_18480.
  Phosphatidylcholine <=> Phosphatidate. Phosphatidylcholine + H2O <=> Phosphatidate + Choline (R01310, EC 3.1.4.4). Catalysed by phospholipase D1/2: KZ686_19205.
  D-Phenylalanine <=> Phenylpyruvate. D-Phenylalanine + H2O + Quinone <=> Phenylpyruvate + Ammonia + Hydroquinone (R01374, EC 1.4.5.1). Catalysed by D-amino-acid dehydrogenase: KZ686_07540, KZ686_07875, KZ686_10615, KZ686_19680.
  Phenylpyruvate <=> 2-Hydroxyphenylacetate. Phenylpyruvate + Oxygen <=> 2-Hydroxyphenylacetate + CO2 (R01372, EC 1.13.11.27). Catalysed by 4-hydroxyphenylpyruvate dioxygenase: hppD.
  D-Phenylalanine <=> Phenylpyruvate. D-Phenylalanine + 2-Oxoglutarate <=> Phenylpyruvate + D-Glutamate (R01582, EC 2.6.1.21). Catalysed by D-alanine transaminase: KZ686_21170.
  2-Phenylacetamide <=> Phenylacetic acid. 2-Phenylacetamide + H2O <=> Phenylacetic acid + Ammonia (R02540, EC 3.5.1.4). Catalysed by amidase: KZ686_03925, KZ686_13775, KZ686_17455, KZ686_23895.
  2,5-Dihydroxybenzoate <=> Maleylpyruvate. 2,5-Dihydroxybenzoate + Oxygen <=> Maleylpyruvate (R02656, EC 1.13.11.4). Catalysed by gentisate 1,2-dioxygenase: gtdA (KZ686_23605).
  3-Fumarylpyruvate <=> Fumarate + Pyruvate. 3-Fumarylpyruvate + H2O <=> Fumarate + Pyruvate (R01085, EC 3.7.1.20). Catalysed by fumarylpyruvate hydrolase: KZ686_05625, KZ686_13005, KZ686_23600.
  L-Phenylalanine <=> L-Tyrosine. Tetrahydrobiopterin + L-Phenylalanine + Oxygen <=> Dihydrobiopterin + L-Tyrosine + H2O (R01795, EC 1.14.16.1). Catalysed by phenylalanine-4-hydroxylase: phhA (KZ686_03345).
  (S)-4-Hydroxymandelate <=> 4-Hydroxyphenylglyoxylate. (S)-4-Hydroxymandelate + Oxygen <=> 4-Hydroxyphenylglyoxylate + Hydrogen peroxide (R06633, EC 1.1.3.46). Catalysed by 4-hydroxymandelate oxidase: KZ686_18395.
  Ferulate <=> Feruloyl-CoA. Ferulate + CoA + ATP <=> Feruloyl-CoA + Products of ATP breakdown (R05744, EC 6.2.1.34). Catalysed by trans-feruloyl-CoA synthase: KZ686_03830.
  Itaconate <=> Itaconyl-CoA. ATP + Itaconate + CoA <=> ADP + Orthophosphate + Itaconyl-CoA (R02404, EC 6.2.1.5). Catalysed by succinyl-CoA synthetase alpha subunit: sucD; succinyl-CoA synthetase beta subunit: sucC.
  Itaconate <=> Itaconyl-CoA. Succinyl-CoA + Itaconate <=> Succinate + Itaconyl-CoA (R02407, EC 2.8.3.-). Catalysed by itaconate CoA-transferase: KZ686_06365.
  Glycerone phosphate <=> Methylglyoxal. Glycerone phosphate <=> Methylglyoxal + Orthophosphate (R01016, EC 4.2.3.3). Catalysed by methylglyoxal synthase: KZ686_08060.
  2-Deoxy-5-keto-D-gluconic acid 6-phosphate <=> 2-Deoxy-5-keto-D-gluconic acid. 2-Deoxy-5-keto-D-gluconic acid + ATP <=> 2-Deoxy-5-keto-D-gluconic acid 6-phosphate + ADP (R05661, EC 2.7.1.92). Catalysed by 5-dehydro-2-deoxygluconokinase: iolC (KZ686_20000).
  GTP <=> Guanosine 3'-diphosphate 5'-triphosphate. ATP + GTP <=> AMP + Guanosine 3'-diphosphate 5'-triphosphate (R00429, EC 2.7.6.5). Catalysed by GTP pyrophosphokinase: KZ686_09550; GTP diphosphokinase / guanosine-3',5'-bis(diphosphate) 3'-diphosphatase: KZ686_08225.
  Guanosine 3'-diphosphate 5'-triphosphate <=> Guanosine 3',5'-bis(diphosphate). Guanosine 3'-diphosphate 5'-triphosphate + H2O <=> Guanosine 3',5'-bis(diphosphate) + Orthophosphate (R03409, EC 3.6.1.11, 3.6.1.40). Catalysed by exopolyphosphatase / guanosine-5'-triphosphate,3'-diphosphate pyrophosphatase: ppx (KZ686_13435).
  Guanosine 3',5'-bis(diphosphate) <=> GDP. Guanosine 3',5'-bis(diphosphate) + H2O <=> GDP + Diphosphate (R00336, EC 3.1.7.2). Catalysed by GTP diphosphokinase / guanosine-3',5'-bis(diphosphate) 3'-diphosphatase: KZ686_08225.
  GDP <=> GTP. GTP + Pyruvate <=> GDP + Phosphoenolpyruvate (R00430, EC 2.7.1.40). Catalysed by pyruvate kinase: pyk.
  Guanine <=> GMP. GMP + Diphosphate <=> Guanine + 5-Phospho-alpha-D-ribose 1-diphosphate (R01229, EC 2.4.2.8). Catalysed by hypoxanthine phosphoribosyltransferase: KZ686_01210.
  Xanthine <=> Xanthosine 5'-phosphate. Xanthosine 5'-phosphate + Diphosphate <=> Xanthine + 5-Phospho-alpha-D-ribose 1-diphosphate (R02142, EC 2.4.2.8). Catalysed by hypoxanthine phosphoribosyltransferase: KZ686_01210.
  Xanthosine 5'-phosphate <=> Xanthosine. Xanthosine 5'-phosphate + H2O <=> Xanthosine + Orthophosphate (R02719, EC 3.1.3.5). Catalysed by 5'/3'-nucleotidase: surE.
  Xanthosine <=> Xanthine. Xanthosine + Orthophosphate <=> Xanthine + alpha-D-Ribose 1-phosphate (R02297, EC 2.4.2.1). Catalysed by purine/pyrimidine-nucleoside phosphorylase: KZ686_00560.
  dGTP <=> dGMP. dGTP + H2O <=> dGMP + Diphosphate (R01855, EC 3.6.1.-). Catalysed by XTP/dITP diphosphohydrolase: rdgB (KZ686_08195).
  dGTP <=> Deoxyguanosine. dGTP + H2O <=> Deoxyguanosine + Triphosphate (R01856, EC 3.1.5.1). Catalysed by dGTPase: KZ686_02160.
  Deoxyguanosine <=> dGMP. dGMP + H2O <=> Deoxyguanosine + Orthophosphate (R01968, EC 3.1.3.5). Catalysed by 5'/3'-nucleotidase: surE.
  Dihydrofolate <=> Folate. Dihydrofolate + NAD+ <=> Folate + NADH + H+ (R02235, EC 1.5.1.3). Catalysed by dihydrofolate reductase: KZ686_14415.
  Folate <=> Tetrahydrofolate. Tetrahydrofolate + 2 NAD+ <=> Folate + 2 NADH + 2 H+ (R00937, EC 1.5.1.3). Catalysed by dihydrofolate reductase: KZ686_14415.
  Tetrahydrofolate <=> 10-Formyltetrahydrofolate. 10-Formyltetrahydrofolate + H2O <=> Formate + Tetrahydrofolate (R00944, EC 3.5.1.10). Catalysed by formyltetrahydrofolate deformylase: purU (KZ686_13655).
  Folinic acid <=> 5,10-Methenyltetrahydrofolate. ATP + Folinic acid + H+ <=> ADP + Orthophosphate + 5,10-Methenyltetrahydrofolate (R02301, EC 6.3.3.2). Catalysed by 5-formyltetrahydrofolate cyclo-ligase: KZ686_04790.
  Tetrahydrofolate <=> 10-Formyltetrahydrofolate. L-Methionyl-tRNA + 10-Formyltetrahydrofolate <=> Tetrahydrofolate + N-Formylmethionyl-tRNA (R03940, EC 2.1.2.9). Catalysed by methionyl-tRNA formyltransferase: fmt (KZ686_03480), KZ686_22475.
  Tetrahydrofolate <=> 5,10-Methenyltetrahydrofolate. 5'-Phosphoribosylglycinamide + 5,10-Methenyltetrahydrofolate + H2O <=> 5'-Phosphoribosyl-N-formylglycinamide + Tetrahydrofolate (R04326, EC 2.1.2.2). Catalysed by phosphoribosylglycinamide formyltransferase 1: purN.
  Folate <=> Tetrahydrofolate. Tetrahydrofolate + 2 NADP+ <=> Folate + 2 NADPH + 2 H+ (R00940, EC 1.5.1.3). Catalysed by dihydrofolate reductase: KZ686_14415.
  Dihydrofolate <=> Folate. Dihydrofolate + NADP+ <=> Folate + NADPH + H+ (R02236, EC 1.5.1.3). Catalysed by dihydrofolate reductase: KZ686_14415.
  L-Methionine <=> Methanethiol. O-Acetyl-L-homoserine + Methanethiol <=> L-Methionine + Acetate (R00651, EC 2.5.1.49). Catalysed by O-acetylhomoserine (thiol)-lyase: KZ686_09445.
  Methanethiol <=> Hydrogen sulfide. Methanethiol + Oxygen + H2O <=> Hydrogen sulfide + Formaldehyde + Hydrogen peroxide (R01851, EC 1.8.3.4). Catalysed by methanethiol oxidase: KZ686_09415.
  Thiosulfate <=> Sulfite. Thiosulfate + Cyanide ion <=> Sulfite + Thiocyanate (R01931, EC 2.8.1.1). Catalysed by thiosulfate/3-mercaptopyruvate sulfurtransferase: KZ686_14600.
  Sulfite <=> Sulfate. Sulfite + H2O + 2 Ferricytochrome c <=> Sulfate + 2 Ferrocytochrome c + 2 H+ (R00528, EC 1.8.2.1). Catalysed by sulfite dehydrogenase (cytochrome) subunit A: KZ686_24310.
  P1,P4-Bis(5'-adenosyl)tetraphosphate <=> ADP. P1,P4-Bis(5'-adenosyl)tetraphosphate + H2O <=> 2 ADP (R00125, EC 3.6.1.41). Catalysed by bis(5'-nucleosyl)-tetraphosphatase (symmetrical): KZ686_06690.
  AMP <=> Adenine. AMP + H2O <=> Adenine + D-Ribose 5-phosphate (R00182, EC 3.2.2.4). Catalysed by AMP nucleosidase: KZ686_20375.
  AMP <=> Adenosine. ATP + Adenosine <=> ADP + AMP (R00185, EC 2.7.1.20). Catalysed by adenosine kinase: KZ686_01105.
  Adenosine <=> Adenine. Adenosine + Orthophosphate <=> Adenine + alpha-D-Ribose 1-phosphate (R01561, EC 2.4.2.1). Catalysed by purine-nucleoside/S-methyl-5'-thioadenosine phosphorylase / adenosine deaminase: pgeF; purine/pyrimidine-nucleoside phosphorylase: KZ686_00560.
  AMP <=> Adenine. AMP + Diphosphate <=> Adenine + 5-Phospho-alpha-D-ribose 1-diphosphate (R00190, EC 2.4.2.7). Catalysed by adenine phosphoribosyltransferase: KZ686_05780.
  3',5'-Cyclic AMP <=> AMP. 3',5'-Cyclic AMP + H2O <=> AMP (R00191, EC 3.1.4.53). Catalysed by 3',5'-cyclic-AMP phosphodiesterase: KZ686_15925.
  dATP <=> dADP. dATP + Pyruvate <=> dADP + Phosphoenolpyruvate (R01138, EC 2.7.1.40). Catalysed by pyruvate kinase: pyk.
  dADP <=> dAMP. ATP + dAMP <=> ADP + dADP (R01547, EC 2.7.4.3). Catalysed by adenylate kinase: adk.
  dAMP <=> Deoxyadenosine. dAMP + H2O <=> Deoxyadenosine + Orthophosphate (R02088, EC 3.1.3.5). Catalysed by 5'/3'-nucleotidase: surE.
  Methanesulfonic acid <=> Sulfite. Methanesulfonic acid + NADH + H+ + Oxygen <=> Formaldehyde + NAD+ + Sulfite + H2O (R09513, EC 1.14.13.111). Catalysed by toluene monooxygenase system ferredoxin subunit: KZ686_10030; toluene monooxygenase electron transfer component: KZ686_10045.
  Methanesulfonic acid <=> Sulfite. Methanesulfonic acid + Reduced FMN + Oxygen <=> FMN + Sulfite + H2O + Formaldehyde (R10206, EC 1.14.14.34, 1.14.14.5). Catalysed by FMN reductase: ssuE (KZ686_23285); alkanesulfonate monooxygenase: KZ686_16475, ssuD (KZ686_23270).
  Cob(I)yrinate a,c diamide <=> Adenosyl cobyrinate a,c diamide. Cob(I)yrinate a,c diamide + ATP <=> Adenosyl cobyrinate a,c diamide + Triphosphate (R05220, EC 2.5.1.17). Catalysed by cob(I)alamin adenosyltransferase: KZ686_00690; cob(I)alamin adenosyltransferase: cobO.
  1-(5'-Phosphoribosyl)-5-amino-4-imidazolecarboxamide <=> 5-Amino-4-imidazolecarboxyamide. 1-(5'-Phosphoribosyl)-5-amino-4-imidazolecarboxamide + Diphosphate <=> 5-Amino-4-imidazolecarboxyamide + 5-Phospho-alpha-D-ribose 1-diphosphate (R04378, EC 2.4.2.7). Catalysed by adenine phosphoribosyltransferase: KZ686_05780.
  Hypoxanthine <=> Adenine. Adenine + H2O <=> Hypoxanthine + Ammonia (R01244, EC 3.5.4.2). Catalysed by adenine deaminase: KZ686_08420.
  IMP <=> Hypoxanthine. IMP + Diphosphate <=> Hypoxanthine + 5-Phospho-alpha-D-ribose 1-diphosphate (R01132, EC 2.4.2.8). Catalysed by hypoxanthine phosphoribosyltransferase: KZ686_01210.
  Dimethylallyl diphosphate <=> tRNA containing 6-isopentenyladenosine. Dimethylallyl diphosphate + tRNA adenine <=> Diphosphate + tRNA containing 6-isopentenyladenosine (R01122, EC 2.5.1.75). Catalysed by tRNA dimethylallyltransferase: miaA (KZ686_00605).
  3-Methyl-2-oxobutanoic acid <=> L-Valine. L-Valine + Pyruvate <=> 3-Methyl-2-oxobutanoic acid + L-Alanine (R01215, EC 2.6.1.66). Catalysed by alanine-synthesizing transaminase: KZ686_12685.
  D-Fructose 1-phosphate <=> Glycerone phosphate. D-Fructose 1-phosphate <=> Glycerone phosphate + D-Glyceraldehyde (R02568, EC 4.1.2.13). Catalysed by fructose-bisphosphate aldolase, class II: fba.
  D-Mannose <=> D-Mannose 6-phosphate. Protein N(pi)-phospho-L-histidine + D-Mannose <=> Protein histidine + D-Mannose 6-phosphate (R02630, EC 2.7.1.191). Catalysed by mannose PTS system EIIA component: KZ686_05420.
  beta-D-Glucose <=> beta-D-Glucose 6-phosphate. ATP + beta-D-Glucose <=> ADP + beta-D-Glucose 6-phosphate (R01600, EC 2.7.1.2). Catalysed by glucokinase: glk.
  CTP <=> CMP. CTP + H2O <=> CMP + Diphosphate (R00515, EC 3.6.1.-). Catalysed by nucleoside triphosphate pyrophosphatase: KZ686_08005.
  CMP <=> Cytidine. CMP + H2O <=> Cytidine + Orthophosphate (R00511, EC 3.1.3.5). Catalysed by 5'/3'-nucleotidase: surE.
  Uracil <=> Cytosine. Cytosine + H2O <=> Uracil + Ammonia (R00974, EC 3.5.4.1). Catalysed by cytosine/creatinine deaminase: KZ686_22535.
  Cytidine <=> Cytosine. Cytidine + Orthophosphate <=> Cytosine + alpha-D-Ribose 1-phosphate (R02296, EC 2.4.2.2). Catalysed by purine/pyrimidine-nucleoside phosphorylase: KZ686_00560.
  CDP <=> CMP. ATP + CMP <=> ADP + CDP (R00512, EC 2.7.4.25). Catalysed by CMP/dCMP kinase: cmk (KZ686_07775).
  dCTP <=> dUTP. dCTP + H2O <=> dUTP + Ammonia (R02325, EC 3.5.4.13). Catalysed by dCTP deaminase: dcd (KZ686_06595).
  dUDP <=> dUMP. ATP + dUMP <=> ADP + dUDP (R02098, EC 2.7.4.9). Catalysed by dTMP kinase: tmk.
  D-Lysine <=> 6-Amino-2-oxohexanoate. D-Lysine + 2-Oxo acid <=> 6-Amino-2-oxohexanoate + D-Amino acid (R02851, EC 2.6.1.21). Catalysed by D-alanine transaminase: KZ686_21170.
  L-Pipecolate <=> Delta1-Piperideine-2-carboxylate. L-Pipecolate + NAD+ <=> Delta1-Piperideine-2-carboxylate + NADH + H+ (R02201, EC 1.5.1.1). Catalysed by 1-piperideine-2-carboxylate/1-pyrroline-2-carboxylate reductase [NAD(P)H]: KZ686_03315.
  D-Serine <=> Pyruvate. D-Serine <=> Pyruvate + Ammonia (R00221, EC 4.3.1.18). Catalysed by D-serine dehydratase: KZ686_14490, KZ686_16790.
  L-Serine <=> Dehydroalanine. L-Serine <=> Dehydroalanine + H2O (R00590, EC 4.3.1.17). Catalysed by L-serine dehydratase: KZ686_03085.
  L-Serine <=> 5,10-Methylenetetrahydromethanopterin. L-Serine + 5,6,7,8-Tetrahydromethanopterin <=> 5,10-Methylenetetrahydromethanopterin + Glycine + H2O (R09099, EC 2.1.2.1). Catalysed by glycine hydroxymethyltransferase: KZ686_07100.
  D-Glycerate <=> 2-Hydroxy-3-oxopropanoate. D-Glycerate + NAD+ <=> 2-Hydroxy-3-oxopropanoate + NADH + H+ (R01745, EC 1.1.1.60). Catalysed by 2-hydroxy-3-oxopropionate reductase: KZ686_00115, glxR (KZ686_02930), KZ686_03795.
  D-Glycerate <=> 2-Hydroxy-3-oxopropanoate. D-Glycerate + NADP+ <=> 2-Hydroxy-3-oxopropanoate + NADPH + H+ (R01747, EC 1.1.1.60). Catalysed by 2-hydroxy-3-oxopropionate reductase: KZ686_00115, glxR, KZ686_03795.
  N-Acetyl-D-glucosamine <=> N-Acetyl-alpha-D-glucosamine 1-phosphate. N-Acetyl-D-glucosamine + ATP <=> N-Acetyl-alpha-D-glucosamine 1-phosphate + ADP (R08968, EC 2.7.1.162, 2.7.1.-). Catalysed by N-acetylmuramate 1-kinase: KZ686_15585.
  Chitobiose <=> N-Acetyl-D-glucosamine. Chitobiose + H2O <=> 2 N-Acetyl-D-glucosamine (R00022, EC 3.2.1.52). Catalysed by beta-N-acetylhexosaminidase: nagZ (KZ686_13950).
  Uroporphyrinogen I <=> Coproporphyrinogen I. Uroporphyrinogen I <=> Coproporphyrinogen I + 4 CO2 (R04972, EC 4.1.1.37). Catalysed by uroporphyrinogen decarboxylase: hemE.
  Heme <=> Heme O. Heme + H2O + trans,trans-Farnesyl diphosphate <=> Heme O + Diphosphate (R07411, EC 2.5.1.141). Catalysed by heme o synthase: KZ686_05570.
  Heme O <=> Heme A. Heme O + H2O + 2 Acceptor <=> Heme A + 2 Reduced acceptor (R07412, EC 1.17.99.9). Catalysed by heme a synthase: KZ686_05565.
  L-Proline <=> 1-Pyrroline-2-carboxylate. L-Proline + NAD+ <=> 1-Pyrroline-2-carboxylate + NADH + H+ (R01246, EC 1.5.1.1). Catalysed by 1-piperideine-2-carboxylate/1-pyrroline-2-carboxylate reductase [NAD(P)H]: KZ686_03315.
  L-Proline <=> 1-Pyrroline-2-carboxylate. L-Proline + NADP+ <=> 1-Pyrroline-2-carboxylate + NADPH + H+ (R01249, EC 1.5.1.1). Catalysed by 1-piperideine-2-carboxylate/1-pyrroline-2-carboxylate reductase [NAD(P)H]: KZ686_03315.
  L-Proline <=> Hydroxyproline. L-Proline + 2-Oxoglutarate + Oxygen <=> Hydroxyproline + Succinate + CO2 (R01252, EC 1.14.11.2). Catalysed by prolyl 4-hydroxylase: KZ686_01220.
  Hydroxyproline <=> L-1-Pyrroline-3-hydroxy-5-carboxylate. Hydroxyproline + NAD+ <=> L-1-Pyrroline-3-hydroxy-5-carboxylate + NADH + H+ (R03291, EC 1.5.1.2). Catalysed by pyrroline-5-carboxylate reductase: proC.
  Hydroxyproline <=> L-1-Pyrroline-3-hydroxy-5-carboxylate. Hydroxyproline + NADP+ <=> L-1-Pyrroline-3-hydroxy-5-carboxylate + NADPH + H+ (R03293, EC 1.5.1.2). Catalysed by pyrroline-5-carboxylate reductase: proC.
  alpha-D-Ribose 1-phosphate <=> D-Ribose 5-phosphate (R01057, EC 5.4.2.2). Catalysed by phosphomannomutase / phosphoglucomutase: KZ686_06845.
  UMP <=> UTP. UTP + H2O <=> UMP + Diphosphate (R00662, EC 3.6.1.-). Catalysed by nucleoside triphosphate pyrophosphatase: KZ686_08005.
  UMP <=> Uridine. UMP + H2O <=> Uridine + Orthophosphate (R00963, EC 3.1.3.5). Catalysed by 5'/3'-nucleotidase: surE.
  UMP <=> Uracil. UMP + Diphosphate <=> Uracil + 5-Phospho-alpha-D-ribose 1-diphosphate (R00966, EC 2.4.2.9). Catalysed by uracil phosphoribosyltransferase: upp (KZ686_08045), upp (KZ686_22525); pyrimidine operon attenuation protein / uracil phosphoribosyltransferase: pyrR (KZ686_06670).
  Riboflavin <=> FMN. FMN + H2O <=> Riboflavin + Orthophosphate (R00548, EC 3.1.3.2). Catalysed by acid phosphatase (class A): KZ686_16685.
  Thiamin diphosphate <=> Thiamin monophosphate. Thiamin diphosphate + H2O <=> Thiamin monophosphate + Orthophosphate (R00615, EC 3.6.1.-). Catalysed by ribosome biogenesis GTPase / thiamine phosphate phosphatase: rsgA.
  Thiamin diphosphate <=> Thiamin triphosphate. Thiamin diphosphate + ADP <=> Thiamin triphosphate + AMP (R11319, EC 2.7.4.3). Catalysed by adenylate kinase: adk.
  1-Phosphatidyl-D-myo-inositol <=> Inositol 1-phosphate. 1-Phosphatidyl-D-myo-inositol + H2O <=> Inositol 1-phosphate + 1,2-Diacyl-sn-glycerol (R03332, EC 3.1.4.3). Catalysed by phospholipase C: KZ686_23780, KZ686_23935, KZ686_23940.
  Inositol 1-phosphate <=> myo-Inositol. Inositol 1-phosphate + H2O <=> myo-Inositol + Orthophosphate (R01185, EC 3.1.3.25). Catalysed by myo-inositol-1(or 4)-monophosphatase: KZ686_09315.
  5-Deoxy-D-glucuronate <=> 2-Deoxy-5-keto-D-gluconic acid (R08503, EC 5.3.1.30). Catalysed by 5-deoxy-glucuronate isomerase: iolB (KZ686_20005).
  Menaquinone <=> Menaquinol. Menaquinone + H+ + NADH <=> Menaquinol + NAD+ (R02964, EC 1.6.5.2). Catalysed by NAD(P)H dehydrogenase (quinone): KZ686_23425; NAD(P)H dehydrogenase (quinone): wrbA (KZ686_09430).
  2-Polyprenyl-6-methoxyphenol <=> 2-Polyprenyl-6-methoxy-1,4-benzoquinone. 2-Polyprenyl-6-methoxyphenol + Oxygen <=> 2-Polyprenyl-6-methoxy-1,4-benzoquinone + H2O (R08773, EC 1.14.13.-). Catalysed by 2-octaprenyl-6-methoxyphenol hydroxylase: KZ686_00015.
  2-Polyprenyl-6-methoxy-1,4-benzoquinone <=> 2-Polyprenyl-3-methyl-6-methoxy-1,4-benzoquinone. 2-Polyprenyl-6-methoxy-1,4-benzoquinone + S-Adenosyl-L-methionine <=> 2-Polyprenyl-3-methyl-6-methoxy-1,4-benzoquinone + S-Adenosyl-L-homocysteine (R08774). Catalysed by demethylmenaquinone methyltransferase / 2-methoxy-6-polyprenyl-1,4-benzoquinol methylase: ubiE.
  2-Polyprenyl-3-methyl-6-methoxy-1,4-benzoquinone <=> 2-Polyprenyl-3-methyl-5-hydroxy-6-methoxy-1,4-benzoquinone. 2-Polyprenyl-3-methyl-6-methoxy-1,4-benzoquinone + Reduced acceptor + Oxygen <=> 2-Polyprenyl-3-methyl-5-hydroxy-6-methoxy-1,4-benzoquinone + Acceptor + H2O (R08775, EC 1.14.13.-). Catalysed by 3-demethoxyubiquinol 3-hydroxylase: coq7.
  Links Ubiquinol and Ubiquinone. 2 Ubiquinol + Oxygen + 4 H+ <=> 2 Ubiquinone + 2 H2O + 4 H+ (R11325, EC 7.1.1.7). Catalysed by cytochrome bd ubiquinol oxidase subunit I: KZ686_18425; cytochrome bd ubiquinol oxidase subunit II: KZ686_18430.
  Links Ubiquinol and Ubiquinone. 2 Ubiquinol + Oxygen + 8 H+ <=> 2 Ubiquinone + 2 H2O + 8 H+ (R11335, EC 7.1.1.3). Catalysed by cytochrome o ubiquinol oxidase subunit II: cyoA (KZ686_18175); cytochrome o ubiquinol oxidase subunit I: cyoB (KZ686_18170).
  meso-2,6-Diaminoheptanedioate <=> UDP-N-acetylmuramoyl-L-alanyl-gamma-D-glutamyl-meso-2,6-diaminopimelate. ATP + UDP-N-acetylmuramoyl-L-alanyl-D-glutamate + meso-2,6-Diaminoheptanedioate <=> ADP + Orthophosphate + UDP-N-acetylmuramoyl-L-alanyl-gamma-D-glutamyl-meso-2,6-diaminopimelate (R02788, EC 6.3.2.13). Catalysed by UDP-N-acetylmuramoyl-L-alanyl-D-glutamate--2,6-diaminopimelate ligase: KZ686_01390.
